Citric Acid Cycle in Corynebacterium glutamicum ATCC 13032
Subsystem of No description (dengxiao01/model_contorl), a genome-scale metabolic model of Corynebacterium glutamicum ATCC 13032. It holds 3 reactions and 5 genes.
The model file names no subsystems; reactions are grouped by the subsystem or pathway that their identifiers have in BiGG, VMH, KEGG or MetaCyc, so a group may be only a fragment of its pathway.

1. mnxr101439, EC 1.1.1.27, 1.1.1.299, 1.1.1.37, 1.1.1.82
   NADH + H(+) + oxaloacetate <-> (S)-malate + NAD(+)  (generic compartment 1)
   Genes: mdh;Cgl2380;cg2613
   Rhea 21432, 21433; KEGG R00342; MetaNetX MNXR101439

2. mnxr99705, EC 4.2.1.2
   (S)-malate <-> fumarate + H2O  (generic compartment 1)
   Genes: fumC;fum;Cgl1010;cg1145
   Rhea 12460, 12461; KEGG R01082; MetaNetX MNXR99705

3. mnxr190844, EC 2.3.3.1, 2.3.3.14, 2.3.3.16, 2.3.3.3, 4.1.3.7
   acetyl-CoA + oxaloacetate + H2O <-> citrate + H(+) + CoA  (generic compartment 1)
   Genes: gltA;Cgl0829;cg0949 or prpC1;Cgl0696;cg0798 or prpC2;Cgl0659;cg0762
   Rhea 16845, 16846; KEGG R00351; MetaNetX MNXR190844

Genes: mdh;Cgl2380;cg2613, gltA;Cgl0829;cg0949, prpC1;Cgl0696;cg0798, prpC2;Cgl0659;cg0762, fumC;fum;Cgl1010;cg1145